Threonine and Lysine Metabolism in an organism or community that the file does not name
Subsystem of ST32111_grampos_2022gapclosed (jeremymchacon/comets_protocols), a genome-scale metabolic model of an organism or community that the file does not name. It holds 14 reactions and 31 genes.
The model file names no subsystems; reactions are grouped by the subsystem or pathway that their identifiers have in BiGG, VMH, KEGG or MetaCyc, so a group may be only a fragment of its pathway.

1. Aspartate kinase, EC 2.7.2.4
   L-Aspartate + ATP ⇌ 4-Phospho-L-aspartate + ADP  (cytosol)
   Genes: G_ST2785556181 or ST2785560497

2. Aspartate-semialdehyde dehydrogenase, EC 1.2.1.11
   L-Aspartate 4-semialdehyde + NADP+ + Phosphate ⇌ 4-Phospho-L-aspartate + H+ + NADPH  (cytosol)
   Genes: G_ST2785557438 or ST2785560496

3. L-allo-threonine dehydrogenase, EC 1.1.1.381
   L-Allo-threonine + NADP+ ⇌ L-2-Amino-3-oxobutanoate + H+ + NADPH  (cytosol)
   Genes: G_ST2785555837 or ST2785557894

4. Homoserine dehydrogenase (NADPH), EC 1.1.1.3
   L-Homoserine + NADP+ ⇌ L-Aspartate 4-semialdehyde + H+ + NADPH  (cytosol)
   Genes: G_ST2785555039 or ST2785560497

5. Dihydrodipicolinate synthase
   L-Aspartate 4-semialdehyde + Pyruvate → 2,3-Dihydrodipicolinate + H+ + 2 H2O  (cytosol)
   Genes: G_ST2785553685 or ST2785554513 or ST2785554696

6. Dihydrodipicolinate reductase (NADPH), EC 1.3.1.26
   2,3-Dihydrodipicolinate + H+ + NADPH → NADP+ + 2,3,4,5-Tetrahydrodipicolinate  (cytosol)
   Genes: ST2785554701

7. Tetrahydrodipicolinate succinylase, EC 2.3.1.117
   H2O + Succinyl-CoA + 2,3,4,5-Tetrahydrodipicolinate → CoA + N-Succinyl-2-L-amino-6-oxoheptanedioate  (cytosol)
   Genes: G_ST2785558150 or ST2785559323

8. Succinyldiaminopimelate transaminase, EC 2.6.1.17
   2-Oxoglutarate + N-Succinyl-LL-2,6-diaminoheptanedioate ⇌ L-Glutamate + N-Succinyl-2-L-amino-6-oxoheptanedioate  (cytosol)
   Genes: G_ST2785555272 or ST2785556225 or ST2785559978

9. Homoserine kinase, EC 2.7.1.39
   ATP + L-Homoserine → ADP + H+ + O-Phospho-L-homoserine  (cytosol)
   Genes: G_ST2785553827 or ST2785555037

10. Threonine synthase, EC 4.2.3.1
   H2O + O-Phospho-L-homoserine → Phosphate + L-Threonine  (cytosol)
   Genes: G_ST2785553812 or ST2785555038 or ST2785556758

11. Succinyl-diaminopimelate desuccinylase, EC 3.5.1.18
   H2O + N-Succinyl-LL-2,6-diaminoheptanedioate → LL-2,6-Diaminoheptanedioate + Succinate  (cytosol)
   Genes: G_ST2785554198 or ST2785555269 or ST2785560520

12. Diaminopimelate epimerase, EC 5.1.1.7
   LL-2,6-Diaminoheptanedioate ⇌ Meso-2,6-Diaminoheptanedioate  (cytosol)
   Genes: ST2785554644

13. Diaminopimelate decarboxylase, EC 4.1.1.20
   Meso-2,6-Diaminoheptanedioate + H+ → CO2 + L-Lysine  (cytosol)
   Genes: G_ST2785553429 or ST2785555040 or ST2785557089 or ST2785559509 or ST2785560610

14. Lysine decarboxylase, EC 4.1.1.18
   H+ + L-Lysine → 1,5-Diaminopentane + CO2  (cytosol)
   Genes: ST2785559486

Genes: G_ST2785557438, ST2785560496, G_ST2785556181, ST2785560497, G_ST2785555837, ST2785557894, G_ST2785553429, ST2785555040, ST2785557089, ST2785559509, ST2785560610, ST2785554644, ST2785554701, G_ST2785553685, ST2785554513, ST2785554696, G_ST2785555039, G_ST2785553827, ST2785555037, ST2785559486, G_ST2785554198, ST2785555269, ST2785560520, G_ST2785555272, ST2785556225, ST2785559978, G_ST2785558150, ST2785559323, G_ST2785553812, ST2785555038, ST2785556758